One subsystem of iAK888 (pwendering/respiration_modelling), a genome-scale metabolic model of an organism or community that the file does not name: 6 reactions and 11 genes.

reaction | equation | compartment | EC | gene rule | PMID
fructokinase | ATP + D-fructose => ADP + H+ + fructose-6-phosphate | cytoplasm | 2.7.1.4 | SPLC1_S542700 or SPLC1_S103240 | -
mannose-6-phosphate isomerase | mannose-6-phosphate <=> fructose-6-phosphate | cytoplasm | 5.3.1.8 | SPLC1_S270410 or SPLC1_S203320 | -
phosphomannomutase | alpha-D-mannose-1-phosphate <=> mannose-6-phosphate | cytoplasm | 5.4.2.8 | SPLC1_S033300 or SPLC1_S590520 | -
mannose-1-phosphate guanyltransferase | H+ + alpha-D-mannose-1-phosphate + GTP => diphosphate + GDP-D-mannose | cytoplasm | 2.7.7.13 | SPLC1_S171370 or SPLC1_S033300 or SPLC1_S102160 | -
GDP-D-mannose dehydratase | GDP-D-mannose => H2O + GDP-4-dehydro-6-deoxy-D-mannose | cytoplasm | 4.2.1.47 | SPLC1_S032070 or SPLC1_S040290 | -
3-beta hydroxysteroid dehydrogenaseisomerase | H+ + NADPH + GDP-4-dehydro-6-deoxy-D-mannose => NADP+ + GDP-L-fucose | cytoplasm | 1.1.1.271 | SPLC1_S032080 | -

Subsystem: Fructose and mannose metabolism